# Cardiolipin Biosynthesis CL(i-12:0/i-15:0/a-21:0/a-17:0) (SMP0052107, PW053015)

Organism: Homo sapiens
Category: Disease

## Summary
Cardiolipin (CL) is an important component of the inner mitochondrial membrane where it constitutes about 20% of the total lipid composition. It is essential for the optimal function of numerous enzymes that are involved in mitochondrial energy metabolism. (Wikipedia) Cardiolipin biosynthesis occurs mainly in the mitochondria, but there also exists an alternative synthesis route for CDP-diacylglycerol that takes place in the endoplasmic reticulum. This second route may supplement this pathway. All membrane-localized enzymes are coloured dark green in the image. First, dihydroxyacetone phosphate (or glycerone phosphate) from glycolysis is used by the cytosolic enzyme glycerol-3-phosphate dehydrogenase [NAD(+)] to synthesize sn-glycerol 3-phosphate. Second, the mitochondrial outer membrane enzyme glycerol-3-phosphate acyltransferase esterifies an acyl-group to the sn-1 position of sn-glycerol 3-phosphate to form 1-acyl-sn-glycerol 3-phosphate (lysophosphatidic acid or LPA). Third, the enzyme 1-acyl-sn-glycerol-3-phosphate acyltransferase converts LPA into phosphatidic acid (PA or 1,2-diacyl-sn-glycerol 3-phosphate) by esterifying an acyl-group to the sn-2 position of the glycerol backbone. PA is then transferred to the inner mitochondrial membrane to continue cardiolipin synthesis. Fourth, magnesium-dependent phosphatidate cytidylyltransferase catalyzes the conversion of PA into CDP-diacylglycerol. Fifth, CDP-diacylglycerol--glycerol-3-phosphate 3-phosphatidyltransferase synthesizes phosphatidylglycerophosphate (PGP). Sixth, phosphatidylglycerophosphatase and protein-tyrosine phosphatase dephosphorylates PGP to form phosphatidylglycerol (PG). Last, cardiolipin synthase catalyzes the synthesis of cardiolipin by transferring a phosphatidyl group from a second CDP-diacylglycerol to PG. It requires a divalent metal cation cofactor. Newly synthesized cardiolipins undergo remodeling, a process carried out by the enzyme tafazzin. A mutated tafazzin gene disrupts this post-synthetic remodeling and causes Barth syndrome (BTHS), an X-linked human disease (PMID: 16973164). BTHS patients seem to lack acyl specificity and consequently, many potential cardiolipin species can exist (PMID: 16226238).

## Steps
1. NADH + Dihydroxyacetone phosphate + Hydrogen Ion => NAD + Glycerol 3-phosphate; catalyst: Glycerol-3-phosphate dehydrogenase [NAD(+)], cytoplasmic (GPD1)
2. Isododecanoyl-CoA + Glycerol 3-phosphate => Coenzyme A + LPA(i-12:0/0:0); catalyst: Glycerol-3-phosphate acyltransferase 1, mitochondrial (GPAM)
3. LPA(i-12:0/0:0) + Isopentadecanoyl-CoA => Coenzyme A + PA(i-12:0/i-15:0); catalyst: 1-acyl-sn-glycerol-3-phosphate acyltransferase epsilon (AGPAT5)
4. Cytidine triphosphate + PA(i-12:0/i-15:0) => Pyrophosphate + CDP-DG(i-12:0/i-15:0); catalyst: Phosphatidate cytidylyltransferase 2 (CDS2); EC 2.7.7.41
5. Glycerol 3-phosphate + CDP-DG(i-12:0/i-15:0) => PGP(i-12:0/i-15:0) + Cytidine monophosphate; catalyst: CDP-diacylglycerol--glycerol-3-phosphate 3-phosphatidyltransferase, mitochondrial (PGS1); EC 2.7.8.5
6. PGP(i-12:0/i-15:0) + Water => PG(i-12:0/i-15:0) + Phosphate; catalyst: Phosphatidylglycerophosphatase and protein-tyrosine phosphatase 1 (PTPMT1)
7. CDP-DG(a-21:0/a-17:0) + PG(i-12:0/i-15:0) => Cytidine monophosphate + CL(i-12:0/i-15:0/a-21:0/a-17:0); catalyst: Cardiolipin synthase (CRLS1)

## Linked pathways
Glycolysis via Dihydroxyacetone phosphate

## Proteins
Phosphatidate cytidylyltransferase 2 (CDS2, O95674); Cardiolipin synthase (CRLS1, Q9UJA2); CDP-diacylglycerol--glycerol-3-phosphate 3-phosphatidyltransferase, mitochondrial (PGS1, Q32NB8); Glycerol-3-phosphate acyltransferase 1, mitochondrial (GPAM, Q9HCL2); Glycerol-3-phosphate dehydrogenase [NAD(+)], cytoplasmic (GPD1, P21695); Phosphatidylglycerophosphatase and protein-tyrosine phosphatase 1 (PTPMT1, Q8WUK0); 1-acyl-sn-glycerol-3-phosphate acyltransferase epsilon (AGPAT5, Q9NUQ2)

## Metabolites
CDP-DG(a-21:0/a-17:0); CDP-DG(i-12:0/i-15:0); CL(i-12:0/i-15:0/a-21:0/a-17:0); Coenzyme A; Cytidine monophosphate; Cytidine triphosphate; Dihydroxyacetone phosphate; Glycerol 3-phosphate; Hydrogen Ion; Isododecanoyl-CoA; Isopentadecanoyl-CoA; LPA(i-12:0/0:0); NAD; NADH; PA(i-12:0/i-15:0); PG(i-12:0/i-15:0); PGP(i-12:0/i-15:0); Phosphate; Pyrophosphate; Water

## References
PMID 16678169, PMID 21173190, PMID 22409430, PMID 18238778, PMID 16460752, PMID 24549054, PMID 7772607, PMID 14702039, PMID 17974005